Pyruvate metabolism in Saccharomyces cerevisiae S288C
Subsystem of The Consensus Genome-Scale Metabolic Model of Yeast (hongzhonglu/digital_cell_course), a genome-scale metabolic model of Saccharomyces cerevisiae S288C. It holds 9 reactions and 12 genes.

reaction | equation | compartment | EC | gene rule | PMID
acetyl-CoA synthetase | acetate + ATP + CoA => acetyl-CoA + AMP + diphosphate | cytoplasm | 6.2.1.1 | ACS1 or ACS2 | 8910545
aldehyde dehydrogenase (acetylaldehyde, NADP) | acetaldehyde + H2O + NADP(+) => acetate + 2 H+ + NADPH | mitochondrion | 1.2.1.5 | ALD5 or ALD4 | 15256563
homocitrate synthase | 2-oxoglutarate + acetyl-CoA + H2O => CoA + H+ + homocitrate | nucleus | 2.3.3.14 | LYS21 or LYS20 | -
hydroxyacylglutathione hydrolase | (R)-S-lactoylglutathione + H2O => (R)-lactate + glutathione + H+ | mitochondrion | 3.1.2.6 | GLO4 | -
malic enzyme (NAD) | (S)-malate + NAD => CO2 + NADH + pyruvate | mitochondrion | 1.1.1.38 | MAE1 | 9603875, 15491864, 22851014
(R)-2-hydroxyglutarate:pyruvate oxidoreductase | pyruvate + 2-hydroxyglutarate => (R)-lactate + 2-oxoglutarate | mitochondrion | 1.1.99.40 | DLD2 or DLD3 | -
homocitrate synthase | 2-oxoglutarate + acetyl-CoA + H2O => CoA + H+ + homocitrate | mitochondrion | 2.3.3.14 | LYS21 or LYS20 | -
malic enzyme (NADP) | (S)-malate + NADP(+) => CO2 + NADPH + pyruvate | mitochondrion | 1.1.1.38 | MAE1 | 9603875, 15491864, 22851014
pyruvate carboxylase | ATP + bicarbonate + pyruvate => ADP + H+ + oxaloacetate + phosphate | cytoplasm | 6.4.1.1 | PYC2 or PYC1 | -